A KEGG organism pathway
Organism: Salicibibacter halophilus (Prokaryotes > Bacteria > Bacilli > Salicibibacter) (part 3 of 7)
Projected from a reference pathway through KEGG orthologs, so not all of it need apply to this organism.

## Reaction sequence 27
Step 2: Betaine aldehyde <=> Betaine. Betaine aldehyde + NAD+ + H2O <=> Betaine + NADH + 2 H+ (R02565, EC 1.2.1.8). Catalysed by betaine-aldehyde dehydrogenase: betB (EPH95_15000). Alternatively: Betaine aldehyde + NADP+ + H2O <=> Betaine + NADPH + 2 H+ (R02566, EC 1.2.1.8). Catalysed by betaine-aldehyde dehydrogenase: betB.

## Reaction sequence 28
Step 1: IMP <=> N6-(1,2-Dicarboxyethyl)-AMP. GTP + IMP + L-Aspartate <=> GDP + Orthophosphate + N6-(1,2-Dicarboxyethyl)-AMP (R01135, EC 6.3.4.4). Catalysed by adenylosuccinate synthase: EPH95_11195.
Step 2: N6-(1,2-Dicarboxyethyl)-AMP <=> AMP. N6-(1,2-Dicarboxyethyl)-AMP <=> Fumarate + AMP (R01083, EC 4.3.2.2). Catalysed by adenylosuccinate lyase: purB.
Step 3: AMP <=> ADP. ATP + AMP <=> 2 ADP (R00127, EC 2.7.4.3). Catalysed by adenylate kinase: EPH95_10065.
Step 4: ADP <=> ATP. ATP + NDP <=> ADP + Nucleoside triphosphate (R00331, EC 2.7.4.6). Catalysed by nucleoside-diphosphate kinase: EPH95_01190.

## Reaction sequence 29
Step 1: Tetrahydrofolate <=> 5,10-Methylenetetrahydrofolate. 5,10-Methylenetetrahydrofolate + Glycine + H2O <=> Tetrahydrofolate + L-Serine (R00945, EC 2.1.2.1). Catalysed by glycine hydroxymethyltransferase: EPH95_11715.
Step 2: 5,10-Methylenetetrahydrofolate <=> 5,10-Methenyltetrahydrofolate. 5,10-Methylenetetrahydrofolate + NADP+ <=> 5,10-Methenyltetrahydrofolate + NADPH (R01220, EC 1.5.1.5). Catalysed by methylenetetrahydrofolate dehydrogenase (NADP+) / methenyltetrahydrofolate cyclohydrolase: folD (EPH95_00680).
Step 3: 5,10-Methenyltetrahydrofolate <=> 10-Formyltetrahydrofolate. 5,10-Methenyltetrahydrofolate + H2O <=> 10-Formyltetrahydrofolate + H+ (R01655, EC 3.5.4.9). Catalysed by methylenetetrahydrofolate dehydrogenase (NADP+) / methenyltetrahydrofolate cyclohydrolase: folD.
Step 4: 10-Formyltetrahydrofolate <=> Tetrahydrofolate. Tetrahydrofolate + Formate + ATP <=> ADP + Orthophosphate + 10-Formyltetrahydrofolate (R00943, EC 6.3.4.3). Catalysed by formate--tetrahydrofolate ligase: EPH95_14775.

## Reaction sequence 30
Step 1: 3-Methyl-2-oxobutanoic acid + Acetyl-CoA <=> alpha-Isopropylmalate. alpha-Isopropylmalate + CoA <=> Acetyl-CoA + 3-Methyl-2-oxobutanoic acid + H2O (R01213, EC 2.3.3.13). Catalysed by 2-isopropylmalate synthase: EPH95_07555.
Step 2: alpha-Isopropylmalate => (2R,3S)-3-Isopropylmalate. alpha-Isopropylmalate <=> 2-Isopropylmaleate + H2O (R03968, EC 4.2.1.33). Catalysed by 3-isopropylmalate/(R)-2-methylmalate dehydratase large subunit: leuC (EPH95_07545); 3-isopropylmalate/(R)-2-methylmalate dehydratase small subunit: leuD (EPH95_07540). Then: (2R,3S)-3-Isopropylmalate <=> 2-Isopropylmaleate + H2O (R04001, EC 4.2.1.33). Catalysed by 3-isopropylmalate/(R)-2-methylmalate dehydratase large subunit: leuC; 3-isopropylmalate/(R)-2-methylmalate dehydratase small subunit: leuD.
Step 3: (2R,3S)-3-Isopropylmalate <=> 4-Methyl-2-oxopentanoate. (2R,3S)-3-Isopropylmalate + NAD+ <=> (2S)-2-Isopropyl-3-oxosuccinate + NADH + H+ (R04426, EC 1.1.1.85). Catalysed by 3-isopropylmalate dehydrogenase: leuB (EPH95_07550). Then: 4-Methyl-2-oxopentanoate + CO2 <=> (2S)-2-Isopropyl-3-oxosuccinate (R01652). Non-enzymatic.

## Reaction sequence 31 (genes listed for only part of it)
Step 1: Acetyl-CoA <=> Malonyl-CoA. ATP + Acetyl-CoA + HCO3- <=> ADP + Orthophosphate + Malonyl-CoA (R00742, EC 6.4.1.2). Catalysed by acetyl-CoA carboxylase, biotin carboxylase subunit: accC (EPH95_07905), EPH95_17720; acetyl-CoA carboxylase carboxyl transferase subunit alpha: accA (EPH95_08125); acetyl-CoA carboxylase carboxyl transferase subunit beta: EPH95_08130; acetyl-CoA carboxylase biotin carboxyl carrier protein: EPH95_04250, accB (EPH95_07060), EPH95_07910, EPH95_17725.
Step 2: Malonyl-CoA <=> Malonyl-[acyl-carrier protein]. Malonyl-CoA + Acyl-carrier protein <=> CoA + Malonyl-[acyl-carrier protein] (R01626, EC 2.3.1.39). Catalysed by [acyl-carrier-protein] S-malonyltransferase: fabD (EPH95_04630).
Step 3: From the substrate of step 1: Acetyl-CoA <=> Acetyl-[acyl-carrier protein]. Reaction R01624. No gene is listed for this step.
Step 4: Acetyl-[acyl-carrier protein] + Malonyl-[acyl-carrier protein] <=> Acetoacetyl-[acp]. Reaction R04355 (fabF), as in step 1 of reaction sequence 1.
  Alternative to steps 3-4: Acetyl-CoA + Malonyl-[acyl-carrier protein] <=> Acetoacetyl-[acp]. Acetyl-CoA + Malonyl-[acyl-carrier protein] <=> Acetoacetyl-[acp] + CoA + CO2 (R10707, EC 2.3.1.180). Catalysed by 3-oxoacyl-[acyl-carrier-protein] synthase III: EPH95_06875.

## Reaction sequence 32
Step 1: L-Ornithine <=> L-Glutamate 5-semialdehyde. L-Ornithine + 2-Oxoglutarate <=> L-Glutamate 5-semialdehyde + L-Glutamate (R00667, EC 2.6.1.13). Catalysed by ornithine--oxo-acid transaminase: EPH95_00440.
Step 2: L-Glutamate 5-semialdehyde <=> (S)-1-Pyrroline-5-carboxylate. L-Glutamate 5-semialdehyde <=> (S)-1-Pyrroline-5-carboxylate + H2O (R03314). Non-enzymatic.
Step 3: (S)-1-Pyrroline-5-carboxylate <=> L-Proline. L-Proline + NAD+ <=> (S)-1-Pyrroline-5-carboxylate + NADH + H+ (R01248, EC 1.5.1.2). Catalysed by pyrroline-5-carboxylate reductase: proC (EPH95_05040). Alternatively: L-Proline + NADP+ <=> (S)-1-Pyrroline-5-carboxylate + NADPH + H+ (R01251, EC 1.5.1.2). Catalysed by pyrroline-5-carboxylate reductase: proC.
Step 4: L-Proline <=> (S)-1-Pyrroline-5-carboxylate. L-Proline + Quinone <=> (S)-1-Pyrroline-5-carboxylate + Hydroquinone (R01253, EC 1.5.5.2). Catalysed by proline dehydrogenase: EPH95_18105.

## Reaction sequence 33
Step 1: 5-(2-Hydroxyethyl)-4-methylthiazole <=> 4-Methyl-5-(2-phosphooxyethyl)thiazole. ATP + 5-(2-Hydroxyethyl)-4-methylthiazole <=> ADP + 4-Methyl-5-(2-phosphooxyethyl)thiazole (R04448, EC 2.7.1.50). Catalysed by hydroxyethylthiazole kinase: EPH95_17260.
Step 2: New starting compound: 4-Amino-5-hydroxymethyl-2-methylpyrimidine <=> 4-Amino-2-methyl-5-(phosphooxymethyl)pyrimidine. ATP + 4-Amino-5-hydroxymethyl-2-methylpyrimidine <=> ADP + 4-Amino-2-methyl-5-(phosphooxymethyl)pyrimidine (R03471, EC 2.7.1.49). Catalysed by hydroxymethylpyrimidine/phosphomethylpyrimidine kinase: thiD.
Step 3: 4-Amino-2-methyl-5-(phosphooxymethyl)pyrimidine <=> 4-Amino-5-hydroxymethyl-2-methylpyrimidine diphosphate. Reaction R04509 (thiD), as in step 7 of reaction sequence 12.
Step 4: 4-Amino-5-hydroxymethyl-2-methylpyrimidine diphosphate + 4-Methyl-5-(2-phosphooxyethyl)thiazole <=> Thiamin monophosphate. 4-Amino-5-hydroxymethyl-2-methylpyrimidine diphosphate + 4-Methyl-5-(2-phosphooxyethyl)thiazole <=> Diphosphate + Thiamin monophosphate (R03223, EC 2.5.1.3). Catalysed by thiamine-phosphate pyrophosphorylase: thiE.

## Reaction sequence 34
Step 1: L-Glutamate <=> L-Glutamyl 5-phosphate. ATP + L-Glutamate <=> ADP + L-Glutamyl 5-phosphate (R00239, EC 2.7.2.11). Catalysed by glutamate 5-kinase: proB (EPH95_05030).
Step 2: L-Glutamyl 5-phosphate <=> L-Glutamate 5-semialdehyde. L-Glutamate 5-semialdehyde + Orthophosphate + NADP+ <=> L-Glutamyl 5-phosphate + NADPH + H+ (R03313, EC 1.2.1.41). Catalysed by glutamate-5-semialdehyde dehydrogenase: EPH95_05035.
Step 3: L-Glutamate 5-semialdehyde <=> (S)-1-Pyrroline-5-carboxylate. L-Glutamate 5-semialdehyde <=> (S)-1-Pyrroline-5-carboxylate + H2O (R03314). Non-enzymatic.
Step 4: (S)-1-Pyrroline-5-carboxylate <=> L-Proline. Reaction R01251 (proC), as in step 3 of reaction sequence 32.

## Reaction sequence 35
Step 1: alpha-D-Glucose <=> alpha-D-Glucose 6-phosphate. ATP + alpha-D-Glucose <=> ADP + alpha-D-Glucose 6-phosphate (R01786, EC 2.7.1.2). Catalysed by glucokinase: EPH95_00425, EPH95_08365, EPH95_12725.
Step 2: alpha-D-Glucose 6-phosphate <=> D-Glucose 1-phosphate. D-Glucose 1-phosphate <=> alpha-D-Glucose 6-phosphate (R00959, EC 5.4.2.2). Catalysed by phosphoglucomutase: EPH95_17690.
Step 3: D-Glucose 1-phosphate <=> UDP-glucose. UTP + D-Glucose 1-phosphate <=> Diphosphate + UDP-glucose (R00289, EC 2.7.7.9). Catalysed by UTP--glucose-1-phosphate uridylyltransferase: galU (EPH95_12060).

## Reaction sequence 36
Step 1: Nitrate <=> Nitrite. Nitrite + Acceptor + H2O <=> Nitrate + Reduced acceptor (R00798, EC 1.7.99.-). Catalysed by nitrate reductase / nitrite oxidoreductase, alpha subunit: EPH95_13885; nitrate reductase / nitrite oxidoreductase, beta subunit: narH (EPH95_13890); assimilatory nitrate reductase catalytic subunit: EPH95_11500; nitrate reductase gamma subunit: narI (EPH95_13900).
Step 2: Nitrite <=> Ammonia. Ammonia + 3 NAD+ + 2 H2O <=> Nitrite + 3 NADH + 3 H+ (R00787, EC 1.7.1.4). Catalysed by nitrite reductase [NAD(P)H] small subunit: nirD (EPH95_11490); nitrite reductase [NAD(P)H] large subunit: EPH95_11485, EPH95_11495. Alternatively: Ammonia + 3 NADP+ + 2 H2O <=> Nitrite + 3 NADPH + 3 H+ (R00789, EC 1.7.1.4). Catalysed by nitrite reductase [NAD(P)H] small subunit: nirD; nitrite reductase [NAD(P)H] large subunit: EPH95_11485, EPH95_11495.

## Reaction sequence 37
Step 1: Carbamoyl phosphate + L-Ornithine <=> L-Citrulline. Carbamoyl phosphate + L-Ornithine <=> Orthophosphate + L-Citrulline (R01398, EC 2.1.3.3). Catalysed by ornithine carbamoyltransferase: argF (EPH95_06910).
Step 2: L-Citrulline + L-Aspartate <=> N-(L-Arginino)succinate. ATP + L-Citrulline + L-Aspartate <=> AMP + Diphosphate + N-(L-Arginino)succinate (R01954, EC 6.3.4.5). Catalysed by argininosuccinate synthase: EPH95_08210.
Step 3: N-(L-Arginino)succinate <=> L-Arginine + Fumarate. N-(L-Arginino)succinate <=> Fumarate + L-Arginine (R01086, EC 4.3.2.1). Catalysed by argininosuccinate lyase: argH (EPH95_08205).

## Reaction sequence 38
Step 1: Octanoyl-[acp] <=> [Glycine cleavage system H]-N6-octanoyl-L-lysine. Octanoyl-[acp] + Glycine cleavage system H <=> [Glycine cleavage system H]-N6-octanoyl-L-lysine + Acyl-carrier protein (R12428, EC 2.3.1.181). Catalysed by lipoyl(octanoyl) transferase: EPH95_00565.
Step 2: [Glycine cleavage system H]-N6-octanoyl-L-lysine <=> Dihydrolipoylprotein. [Glycine cleavage system H]-N6-octanoyl-L-lysine + [Fe-S] cluster scaffold protein carrying a [4Fe-4S]2+ cluster + 2 S-Adenosyl-L-methionine + 2 Reduced [2Fe-2S] ferredoxin + 8 H+ <=> Dihydrolipoylprotein + [Fe-S] cluster scaffold protein + 2 Hydrogen sulfide + 4 Fe2+ + 2 L-Methionine + 2 5'-Deoxyadenosine + 2 Oxidized [2Fe-2S] ferredoxin (R12424, EC 2.8.1.8). Catalysed by lipoyl synthase: lipA (EPH95_09140).
Step 3: Dihydrolipoylprotein <=> Enzyme N6-(dihydrolipoyl)lysine. Dihydrolipoylprotein + Lipoyl-carrier protein E2 <=> Glycine cleavage system H + Enzyme N6-(dihydrolipoyl)lysine (R12432, EC 2.3.1.204). Catalysed by lipoyl-[GcvH]:protein N-lipoyltransferase: EPH95_11355.

## Reaction sequence 39
Step 1: L-Serine <=> O-Acetyl-L-serine. L-Serine + Acetyl-CoA <=> O-Acetyl-L-serine + CoA (R00586, EC 2.3.1.30). Catalysed by serine O-acetyltransferase: cysE (EPH95_10270).
Step 2: O-Acetyl-L-serine + Hydrogen sulfide <=> L-Cysteine. O-Acetyl-L-serine + Hydrogen sulfide <=> L-Cysteine + Acetate (R00897, EC 2.5.1.47). Catalysed by cysteine synthase: cysK (EPH95_08495), cysK (EPH95_10425).

## Reaction sequence 40
Step 1: UDP-glucose <=> UDP-glucuronate. UDP-glucose + H2O + 2 NAD+ <=> UDP-glucuronate + 2 NADH + 2 H+ (R00286, EC 1.1.1.22). Catalysed by UDPglucose 6-dehydrogenase: EPH95_12070.
Step 2: UDP-glucuronate <=> UDP-D-galacturonate (R01385, EC 5.1.3.6). Catalysed by UDP-glucuronate 4-epimerase: EPH95_04065.

## Reaction sequence 41 (genes listed for only part of it)
Step 1: Acetyl-CoA + Oxaloacetate <=> Citrate. Reaction R00351 (EPH95_03390, mmgD, citZ), as in step 1 of reaction sequence 16.
Step 2: Citrate <=> Isocitrate. Reaction R01325 (acnA, EPH95_13710), as in step 2 of reaction sequence 16. Then: Reaction R01900 (acnA, EPH95_13710), as in step 2 of reaction sequence 16. Alternatively: Reaction R01324 (acnA, EPH95_13710), as in step 2 of reaction sequence 16.
Step 3: Isocitrate <=> 2-Oxoglutarate. Reaction R01899 (EPH95_08100), as in step 3 of reaction sequence 16. Then: Reaction R00268 (EPH95_08100), as in step 3 of reaction sequence 16. Alternatively: Reaction R00267 (EPH95_08100), as in step 3 of reaction sequence 16.
Step 4: 2-Oxoglutarate + Enzyme N6-(lipoyl)lysine => [Dihydrolipoyllysine-residue succinyltransferase] S-succinyldihydrolipoyllysine. Reaction R00621 then R03316 or R01700. No gene is listed for this step.
Step 5: [Dihydrolipoyllysine-residue succinyltransferase] S-succinyldihydrolipoyllysine => Succinyl-CoA + Enzyme N6-(dihydrolipoyl)lysine. Succinyl-CoA + Enzyme N6-(dihydrolipoyl)lysine <=> CoA + [Dihydrolipoyllysine-residue succinyltransferase] S-succinyldihydrolipoyllysine (R02570, EC 2.3.1.61). Catalysed by 2-oxoglutarate dehydrogenase E2 component (dihydrolipoamide succinyltransferase): odhB (EPH95_01595).
Step 6: Enzyme N6-(dihydrolipoyl)lysine <=> Enzyme N6-(lipoyl)lysine. Enzyme N6-(dihydrolipoyl)lysine + NAD+ <=> Enzyme N6-(lipoyl)lysine + NADH + H+ (R07618, EC 1.8.1.4). Catalysed by dihydrolipoyl dehydrogenase: lpdA (EPH95_00750), lpdA (EPH95_05205).
Step 7: Succinyl-CoA <=> Succinate. ATP + Succinate + CoA <=> ADP + Orthophosphate + Succinyl-CoA (R00405, EC 6.2.1.5). Catalysed by succinyl-CoA synthetase alpha subunit: sucD (EPH95_03235); succinyl-CoA synthetase beta subunit: EPH95_03240. Alternatively: Succinyl-CoA + Acetate <=> Acetyl-CoA + Succinate (R10343, EC 2.8.3.18). Catalysed by succinyl-CoA:acetate CoA-transferase: EPH95_09435.
Step 8: Succinate <=> Fumarate. Quinone + Succinate <=> Hydroquinone + Fumarate (R02164, EC 1.3.5.1). Catalysed by succinate dehydrogenase iron-sulfur subunit: sdhB (EPH95_07675), sdhB (EPH95_13920); succinate dehydrogenase cytochrome b subunit: EPH95_07685.
Step 9: Fumarate <=> (S)-Malate. (S)-Malate <=> Fumarate + H2O (R01082, EC 4.2.1.2). Catalysed by fumarate hydratase subunit alpha: EPH95_03490; fumarate hydratase subunit beta: EPH95_03315, EPH95_03485; fumarate hydratase, class II: fumC (EPH95_06425).
Step 10: (S)-Malate <=> Oxaloacetate. Reaction R00342 (mdh), as in step 6 of reaction sequence 19. Alternatively: (S)-Malate + Quinone <=> Oxaloacetate + Hydroquinone (R00361, EC 1.1.5.4). Catalysed by malate dehydrogenase (quinone): EPH95_09430, mqo (EPH95_10800).

## Reaction sequence 42 (genes listed for only part of it)
Step 1: alpha-D-Glucose <=> alpha-D-Glucose 6-phosphate. Reaction R01786 (EPH95_00425, EPH95_08365, EPH95_12725), as in step 1 of reaction sequence 35.
Step 2: alpha-D-Glucose 6-phosphate <=> D-Fructose 6-phosphate (R13199, EC 5.3.1.9). Catalysed by glucose-6-phosphate isomerase: EPH95_08855.
Step 3: D-Fructose 6-phosphate <=> D-Fructose 1,6-bisphosphate. ATP + D-Fructose 6-phosphate <=> ADP + D-Fructose 1,6-bisphosphate (R00756, EC 2.7.1.11). Catalysed by 6-phosphofructokinase 1: pfkA (EPH95_08120).
Step 4: D-Fructose 1,6-bisphosphate <=> Glycerone phosphate + D-Glyceraldehyde 3-phosphate. Reaction R01068 (EPH95_03635), as in step 7 of reaction sequence 9.
Step 5: Glycerone phosphate <=> D-Glyceraldehyde 3-phosphate. Reaction R01015 (EPH95_12440), as in step 6 of reaction sequence 9.
Step 6: D-Glyceraldehyde 3-phosphate <=> 3-Phospho-D-glyceroyl phosphate. Reaction R01061 (gap, EPH95_07985), as in step 5 of reaction sequence 9. Alternatively: Reaction R01063 (EPH95_07985), as in step 5 of reaction sequence 9.
Step 7: 3-Phospho-D-glyceroyl phosphate <=> 3-Phospho-D-glycerate. Reaction R01512 (EPH95_12435), as in step 4 of reaction sequence 9.
Step 8: 3-Phospho-D-glycerate <=> 2-Phospho-D-glycerate. Reaction R01518 (EPH95_12445, EPH95_16780), as in step 3 of reaction sequence 9.
Step 9: 2-Phospho-D-glycerate <=> Phosphoenolpyruvate. Reaction R00658 (EPH95_12450), as in step 2 of reaction sequence 9.
Step 10: Phosphoenolpyruvate <=> Pyruvate. Reaction R00200. No gene is listed for this step.

## Reaction sequence 43 (genes listed for only part of it)
Step 1: beta-D-Glucose 6-phosphate <=> D-Glucono-1,5-lactone 6-phosphate. Reaction R02736 or R10907. No gene is listed for this step.
Step 2: D-Glucono-1,5-lactone 6-phosphate <=> 6-Phospho-D-gluconate. Reaction R02035. No gene is listed for this step.
Step 3: 6-Phospho-D-gluconate <=> D-Ribulose 5-phosphate. 6-Phospho-D-gluconate + NADP+ <=> D-Ribulose 5-phosphate + CO2 + NADPH + H+ (R01528, EC 1.1.1.44). Catalysed by 6-phosphogluconate dehydrogenase: gnd (EPH95_03785). Alternatively: 6-Phospho-D-gluconate + NAD+ <=> D-Ribulose 5-phosphate + CO2 + NADH + H+ (R10221, EC 1.1.1.343). Catalysed by 6-phosphogluconate dehydrogenase: gnd.
Step 4: D-Ribulose 5-phosphate <=> D-Xylulose 5-phosphate. Reaction R01529 (EPH95_04675), as in step 4 of reaction sequence 25.
Step 5: From the product of step 3: D-Ribulose 5-phosphate <=> D-Ribose 5-phosphate. Reaction R01056 (rpiA, rpiB), as in step 5 of reaction sequence 25.
Step 6: D-Ribose 5-phosphate + D-Xylulose 5-phosphate <=> Sedoheptulose 7-phosphate + D-Glyceraldehyde 3-phosphate. Reaction R01641 (tkt), as in step 3 of reaction sequence 25.
Step 7: Sedoheptulose 7-phosphate + D-Glyceraldehyde 3-phosphate <=> D-Erythrose 4-phosphate + D-Fructose 6-phosphate. Reaction R08575 (fsa), as in step 2 of reaction sequence 25.
Step 8: D-Erythrose 4-phosphate + D-Xylulose 5-phosphate <=> D-Fructose 6-phosphate + D-Glyceraldehyde 3-phosphate. Reaction R01067 (tkt), as in step 1 of reaction sequence 25.
Step 9: D-Fructose 6-phosphate <=> alpha-D-Glucose 6-phosphate. Reaction R13199 (EPH95_08855), as in step 2 of reaction sequence 42.
Step 10: alpha-D-Glucose 6-phosphate <=> beta-D-Glucose 6-phosphate (R02739, EC 5.3.1.9). Catalysed by glucose-6-phosphate isomerase: EPH95_08855.

## Reaction sequence 44 (genes listed for only part of it)
Step 1: L-Aspartate <=> 4-Phospho-L-aspartate. Reaction R00480 (dapG, EPH95_05050), as in step 1 of reaction sequence 8.
Step 2: 4-Phospho-L-aspartate <=> L-Aspartate 4-semialdehyde. Reaction R02291 (asd), as in step 2 of reaction sequence 8.
Step 3: L-Aspartate 4-semialdehyde <=> (2S,4S)-4-Hydroxy-2,3,4,5-tetrahydrodipicolinate. Reaction R10147 (dapA), as in step 3 of reaction sequence 10.
Step 4: (2S,4S)-4-Hydroxy-2,3,4,5-tetrahydrodipicolinate <=> 2,3,4,5-Tetrahydrodipicolinate. Reaction R04198 (EPH95_01310), as in step 4 of reaction sequence 10. Alternatively: Reaction R04199 (EPH95_01310), as in step 4 of reaction sequence 10.
Step 5: 2,3,4,5-Tetrahydrodipicolinate <=> N-Succinyl-2-L-amino-6-oxoheptanedioate. Reaction R04365. No gene is listed for this step.
Step 6: N-Succinyl-2-L-amino-6-oxoheptanedioate <=> N-Succinyl-LL-2,6-diaminoheptanedioate. N-Succinyl-LL-2,6-diaminoheptanedioate + 2-Oxoglutarate <=> N-Succinyl-2-L-amino-6-oxoheptanedioate + L-Glutamate (R04475, EC 2.6.1.17). Catalysed by acetylornithine/N-succinyldiaminopimelate aminotransferase: EPH95_06930.
Step 7: N-Succinyl-LL-2,6-diaminoheptanedioate <=> LL-2,6-Diaminoheptanedioate. N-Succinyl-LL-2,6-diaminoheptanedioate + H2O <=> Succinate + LL-2,6-Diaminoheptanedioate (R02734, EC 3.5.1.18). Catalysed by succinyl-diaminopimelate desuccinylase: EPH95_11690.
Step 8: LL-2,6-Diaminoheptanedioate <=> meso-2,6-Diaminoheptanedioate. Reaction R02735 (EPH95_09045), as in step 8 of reaction sequence 10.
Step 9: meso-2,6-Diaminoheptanedioate <=> L-Lysine. Reaction R00451 (lysA), as in step 9 of reaction sequence 10.

## Reaction sequence 45 (genes listed for only part of it)
Step 1: L-Glutamate <=> L-Glutamyl-tRNA(Glu). tRNA(Glu) + L-Glutamate + ATP <=> L-Glutamyl-tRNA(Glu) + Diphosphate + AMP (R05578, EC 6.1.1.24). Catalysed by nondiscriminating glutamyl-tRNA synthetase: EPH95_10275.
Step 2: L-Glutamyl-tRNA(Glu) <=> (S)-4-Amino-5-oxopentanoate. Reaction R04109 (EPH95_07495), as in step 1 of reaction sequence 11.
Step 3: (S)-4-Amino-5-oxopentanoate <=> 5-Aminolevulinate. Reaction R02272 (EPH95_07035, hemL), as in step 2 of reaction sequence 11.
Step 4: 5-Aminolevulinate <=> Porphobilinogen. Reaction R00036 (hemB), as in step 3 of reaction sequence 11.
Step 5: Porphobilinogen <=> Hydroxymethylbilane. Reaction R00084 (EPH95_07485), as in step 4 of reaction sequence 11.
Step 6: Hydroxymethylbilane <=> Uroporphyrinogen III. Reaction R03165 (EPH95_07480, EPH95_14075, cobA), as in step 5 of reaction sequence 11.
Step 7: Uroporphyrinogen III <=> Coproporphyrinogen III. Reaction R03197 (hemE), as in step 6 of reaction sequence 11.
Step 8: Coproporphyrinogen III <=> Protoporphyrinogen IX. Reaction R03220 or R06895. No gene is listed for this step.
Step 9: Protoporphyrinogen IX <=> Protoporphyrin. Protoporphyrinogen IX + 3 Oxygen <=> Protoporphyrin + 3 Hydrogen peroxide (R03222, EC 1.3.3.4). Catalysed by protoporphyrinogen/coproporphyrinogen III oxidase: hemG.
Step 10: Protoporphyrin <=> Heme. Protoporphyrin + Fe2+ <=> Heme + 2 H+ (R00310, EC 4.98.1.1). Catalysed by protoporphyrin/coproporphyrin ferrochelatase: hemH.

## Reaction sequence 46 (genes listed for only part of it)
Step 1: Oxaloacetate + Propanoyl-CoA <=> 2-Methylcitrate. 2-Methylcitrate + CoA <=> Propanoyl-CoA + Oxaloacetate + H2O (R00931, EC 2.3.3.5). Catalysed by 2-methylcitrate synthase: citZ.
Step 2: 2-Methylcitrate <=> 2-Methyl-trans-aconitate. Reaction R11263. No gene is listed for this step.
Step 3: 2-Methyl-trans-aconitate <=> (Z)-But-2-ene-1,2,3-tricarboxylate (R11264, EC 5.3.3.-). Catalysed by 2-methylaconitate isomerase: EPH95_06950.
  Alternative to steps 2-3: 2-Methylcitrate <=> (Z)-But-2-ene-1,2,3-tricarboxylate. 2-Methylcitrate <=> (Z)-But-2-ene-1,2,3-tricarboxylate + H2O (R04424, EC 4.2.1.79). Catalysed by 2-methylcitrate dehydratase: EPH95_17075.
Step 4: (Z)-But-2-ene-1,2,3-tricarboxylate <=> (2S,3R)-3-Hydroxybutane-1,2,3-tricarboxylate. (2S,3R)-3-Hydroxybutane-1,2,3-tricarboxylate <=> (Z)-But-2-ene-1,2,3-tricarboxylate + H2O (R04425, EC 4.2.1.99). Catalysed by aconitate hydratase A / 2-methylisocitrate dehydratase: acnA, EPH95_13710.
Step 5: (2S,3R)-3-Hydroxybutane-1,2,3-tricarboxylate <=> Succinate. (2S,3R)-3-Hydroxybutane-1,2,3-tricarboxylate <=> Pyruvate + Succinate (R00409, EC 4.1.3.30). Catalysed by isocitrate/methylisocitrate lyase: aceA; methylisocitrate lyase: prpB (EPH95_17080), EPH95_17150.
Step 6: Succinate <=> Fumarate. Reaction R02164 (sdhB, EPH95_07685), as in step 8 of reaction sequence 41.
Step 7: Fumarate <=> (S)-Malate. Reaction R01082 (EPH95_03490, EPH95_03315, EPH95_03485, fumC), as in step 9 of reaction sequence 41.
Step 8: (S)-Malate <=> Oxaloacetate. Reaction R00342 (mdh), as in step 6 of reaction sequence 19. Alternatively: Reaction R00361 (EPH95_09430, mqo), as in step 10 of reaction sequence 41.

## Reaction sequence 47 (genes listed for only part of it)
Step 1: GTP <=> 2,5-Diamino-6-(5-phospho-D-ribosylamino)pyrimidin-4(3H)-one. GTP + 4 H2O <=> Formate + 2,5-Diamino-6-(5-phospho-D-ribosylamino)pyrimidin-4(3H)-one + 2 Orthophosphate (R00425, EC 3.5.4.25). Catalysed by 3,4-dihydroxy 2-butanone 4-phosphate synthase / GTP cyclohydrolase II: EPH95_11975.
Step 2: 2,5-Diamino-6-(5-phospho-D-ribosylamino)pyrimidin-4(3H)-one <=> 5-Amino-6-(5'-phosphoribosylamino)uracil. 2,5-Diamino-6-(5-phospho-D-ribosylamino)pyrimidin-4(3H)-one + H2O <=> 5-Amino-6-(5'-phosphoribosylamino)uracil + Ammonia (R03459, EC 3.5.4.26). Catalysed by diaminohydroxyphosphoribosylaminopyrimidine deaminase / 5-amino-6-(5-phosphoribosylamino)uracil reductase: ribD (EPH95_11965).
Step 3: 5-Amino-6-(5'-phosphoribosylamino)uracil <=> 5-Amino-6-(5'-phospho-D-ribitylamino)uracil. 5-Amino-6-(5'-phospho-D-ribitylamino)uracil + NADP+ <=> 5-Amino-6-(5'-phosphoribosylamino)uracil + NADPH + H+ (R03458, EC 1.1.1.193). Catalysed by diaminohydroxyphosphoribosylaminopyrimidine deaminase / 5-amino-6-(5-phosphoribosylamino)uracil reductase: ribD.
Step 4: 5-Amino-6-(5'-phospho-D-ribitylamino)uracil <=> 5-Amino-6-(1-D-ribitylamino)uracil. Reaction R07280. No gene is listed for this step.
Step 5: New starting compound: D-Ribulose 5-phosphate <=> L-3,4-Dihydroxybutan-2-one 4-phosphate. D-Ribulose 5-phosphate <=> L-3,4-Dihydroxybutan-2-one 4-phosphate + Formate (R07281, EC 4.1.99.12). Catalysed by 3,4-dihydroxy 2-butanone 4-phosphate synthase / GTP cyclohydrolase II: EPH95_11975.
Step 6: 5-Amino-6-(1-D-ribitylamino)uracil + L-3,4-Dihydroxybutan-2-one 4-phosphate <=> 6,7-Dimethyl-8-(D-ribityl)lumazine. 5-Amino-6-(1-D-ribitylamino)uracil + L-3,4-Dihydroxybutan-2-one 4-phosphate <=> 6,7-Dimethyl-8-(D-ribityl)lumazine + 2 H2O + Orthophosphate (R04457, EC 2.5.1.78). Catalysed by 6,7-dimethyl-8-ribityllumazine synthase: EPH95_11980.
Step 7: 6,7-Dimethyl-8-(D-ribityl)lumazine <=> Riboflavin. 2 6,7-Dimethyl-8-(D-ribityl)lumazine <=> Riboflavin + 5-Amino-6-(1-D-ribitylamino)uracil (R00066, EC 2.5.1.9). Catalysed by riboflavin synthase: EPH95_11970.
Step 8: Riboflavin <=> FMN. ATP + Riboflavin <=> ADP + FMN (R00549, EC 2.7.1.26). Catalysed by riboflavin kinase / FMN adenylyltransferase: ribF (EPH95_02970).
Step 9: FMN <=> FAD. ATP + FMN <=> Diphosphate + FAD (R00161, EC 2.7.7.2). Catalysed by riboflavin kinase / FMN adenylyltransferase: ribF.

## Reaction sequence 48 (genes listed for only part of it)
Step 1: D-Glyceraldehyde 3-phosphate + Pyruvate <=> 1-Deoxy-D-xylulose 5-phosphate. Pyruvate + D-Glyceraldehyde 3-phosphate <=> 1-Deoxy-D-xylulose 5-phosphate + CO2 (R05636, EC 2.2.1.7). Catalysed by 1-deoxy-D-xylulose-5-phosphate synthase: EPH95_00700.
Step 2: 1-Deoxy-D-xylulose 5-phosphate <=> 2-C-Methyl-D-erythritol 4-phosphate. 2-C-Methyl-D-erythritol 4-phosphate + NADP+ <=> 1-Deoxy-D-xylulose 5-phosphate + NADPH + H+ (R05688, EC 1.1.1.267). Catalysed by 1-deoxy-D-xylulose-5-phosphate reductoisomerase: EPH95_03030.
Step 3: 2-C-Methyl-D-erythritol 4-phosphate <=> 4-(Cytidine 5'-diphospho)-2-C-methyl-D-erythritol. 2-C-Methyl-D-erythritol 4-phosphate + CTP <=> 4-(Cytidine 5'-diphospho)-2-C-methyl-D-erythritol + Diphosphate (R05633, EC 2.7.7.60). Catalysed by 2-C-methyl-D-erythritol 4-phosphate cytidylyltransferase: ispD (EPH95_10285).
Step 4: 4-(Cytidine 5'-diphospho)-2-C-methyl-D-erythritol <=> 2-Phospho-4-(cytidine 5'-diphospho)-2-C-methyl-D-erythritol. 4-(Cytidine 5'-diphospho)-2-C-methyl-D-erythritol + ATP <=> 2-Phospho-4-(cytidine 5'-diphospho)-2-C-methyl-D-erythritol + ADP (R05634, EC 2.7.1.148). Catalysed by 4-diphosphocytidyl-2-C-methyl-D-erythritol kinase: EPH95_10600.
Step 5: 2-Phospho-4-(cytidine 5'-diphospho)-2-C-methyl-D-erythritol <=> 2-C-Methyl-D-erythritol 2,4-cyclodiphosphate. 2-Phospho-4-(cytidine 5'-diphospho)-2-C-methyl-D-erythritol <=> 2-C-Methyl-D-erythritol 2,4-cyclodiphosphate + CMP (R05637, EC 4.6.1.12). Catalysed by 2-C-methyl-D-erythritol 2,4-cyclodiphosphate synthase: EPH95_10280.
Step 6: 2-C-Methyl-D-erythritol 2,4-cyclodiphosphate <=> 1-Hydroxy-2-methyl-2-butenyl 4-diphosphate. 2-C-Methyl-D-erythritol 2,4-cyclodiphosphate + 2 Reduced ferredoxin <=> 1-Hydroxy-2-methyl-2-butenyl 4-diphosphate + H2O + 2 Oxidized ferredoxin (R08689, EC 1.17.7.1). Catalysed by (E)-4-hydroxy-3-methylbut-2-enyl-diphosphate synthase: EPH95_00275. Alternatively: 1-Hydroxy-2-methyl-2-butenyl 4-diphosphate + H2O + Oxidized flavodoxin <=> 2-C-Methyl-D-erythritol 2,4-cyclodiphosphate + Reduced flavodoxin (R10859, EC 1.17.7.3). Catalysed by (E)-4-hydroxy-3-methylbut-2-enyl-diphosphate synthase: EPH95_00275.
Step 7: 1-Hydroxy-2-methyl-2-butenyl 4-diphosphate <=> Isopentenyl diphosphate. 1-Hydroxy-2-methyl-2-butenyl 4-diphosphate + 2 Reduced ferredoxin + 2 H+ <=> Isopentenyl diphosphate + 2 Oxidized ferredoxin + H2O (R05884, EC 1.17.7.4). Catalysed by 4-hydroxy-3-methylbut-2-en-1-yl diphosphate reductase: EPH95_00225.
Step 8: Isopentenyl diphosphate <=> Dimethylallyl diphosphate. Reaction R01123. No gene is listed for this step.

## Reaction sequence 49 (genes listed for only part of it)
Step 1: Malonyl-[acyl-carrier protein] <=> Malonyl-[acp] methyl ester. Reaction R09543. No gene is listed for this step.
Step 2: Malonyl-[acp] methyl ester <=> 3-Ketoglutaryl-[acp] methyl ester. Malonyl-[acp] methyl ester + Malonyl-[acyl-carrier protein] <=> 3-Ketoglutaryl-[acp] methyl ester + CO2 + Acyl-carrier protein (R10115, EC 2.3.1.179). Catalysed by 3-oxoacyl-[acyl-carrier-protein] synthase II: fabF.
Step 3: 3-Ketoglutaryl-[acp] methyl ester <=> 3-Hydroxyglutaryl-[acp] methyl ester. 3-Ketoglutaryl-[acp] methyl ester + NADPH + H+ <=> 3-Hydroxyglutaryl-[acp] methyl ester + NADP+ (R10116, EC 1.1.1.100). Catalysed by 3-oxoacyl-[acyl-carrier protein] reductase: EPH95_01945, EPH95_02565, EPH95_04315, EPH95_04470, fabG, EPH95_05475, EPH95_08195, EPH95_13375.
Step 4: 3-Hydroxyglutaryl-[acp] methyl ester <=> Enoylglutaryl-[acp] methyl ester. 3-Hydroxyglutaryl-[acp] methyl ester <=> Enoylglutaryl-[acp] methyl ester + H2O (R10117, EC 4.2.1.59). Catalysed by 3-hydroxyacyl-[acyl-carrier-protein] dehydratase: fabZ.
Step 5: Enoylglutaryl-[acp] methyl ester <=> Glutaryl-[acp] methyl ester. Enoylglutaryl-[acp] methyl ester + NADPH + H+ <=> Glutaryl-[acp] methyl ester + NADP+ (R10118, EC 1.3.1.10). Catalysed by enoyl-[acyl-carrier protein] reductase I: fabI.
Step 6: Glutaryl-[acp] methyl ester <=> 3-Ketopimeloyl-[acp] methyl ester. Glutaryl-[acp] methyl ester + Malonyl-[acyl-carrier protein] <=> 3-Ketopimeloyl-[acp] methyl ester + CO2 + Acyl-carrier protein (R10119, EC 2.3.1.179). Catalysed by 3-oxoacyl-[acyl-carrier-protein] synthase II: fabF.
Step 7: 3-Ketopimeloyl-[acp] methyl ester <=> 3-Hydroxypimeloyl-[acp] methyl ester. 3-Ketopimeloyl-[acp] methyl ester + NADPH + H+ <=> 3-Hydroxypimeloyl-[acp] methyl ester + NADP+ (R10120, EC 1.1.1.100). Catalysed by 3-oxoacyl-[acyl-carrier protein] reductase: EPH95_01945, EPH95_02565, EPH95_04315, EPH95_04470, fabG, EPH95_05475, EPH95_08195, EPH95_13375.
Step 8: 3-Hydroxypimeloyl-[acp] methyl ester <=> Enoylpimeloyl-[acp] methyl ester. 3-Hydroxypimeloyl-[acp] methyl ester <=> Enoylpimeloyl-[acp] methyl ester + H2O (R10121, EC 4.2.1.59). Catalysed by 3-hydroxyacyl-[acyl-carrier-protein] dehydratase: fabZ.
Step 9: Enoylpimeloyl-[acp] methyl ester <=> Pimeloyl-[acyl-carrier protein] methyl ester. Enoylpimeloyl-[acp] methyl ester + NADPH + H+ <=> Pimeloyl-[acyl-carrier protein] methyl ester + NADP+ (R10122, EC 1.3.1.10). Catalysed by enoyl-[acyl-carrier protein] reductase I: fabI.
Step 10: Pimeloyl-[acyl-carrier protein] methyl ester <=> Pimeloyl-[acyl-carrier protein]. Reaction R09725. No gene is listed for this step.

## Reaction sequence 50
Step 1: L-Leucine <=> 4-Methyl-2-oxopentanoate. L-Leucine + 2-Oxoglutarate <=> 4-Methyl-2-oxopentanoate + L-Glutamate (R01090, EC 2.6.1.42). Catalysed by branched-chain amino acid aminotransferase: ilvE, EPH95_12580.

The pathway described above: Metabolic pathways - Salicibibacter halophilus
KEGG pathway sale01100
